Geraniol degradation in Burkholderia pseudomallei 1026b
Subsystem of Path2Models BMID000000142721, a genome-scale metabolic model of Burkholderia pseudomallei 1026b. It holds 11 reactions and 9 genes.
The model assigns no subsystems; reactions are grouped by the KEGG pathway of their KEGG reaction, so a group may be only a fragment of its pathway. Arrows are two-way because the pipeline did not curate directions.

1. Geranoyl-CoA:carbon-dioxide ligase (ADP-forming), EC 6.4.1.5
   2 H(+) + 3-(4-methylpent-3-en-1-yl)pent-2-enedioyl-CoA + ADP + phosphate <=> ATP + bicarbonate + Geranoyl-CoA  (intracellular)
   Genes: BP1026B_II2185 or BP1026B_II2187

2. R08089, EC 1.3.99.-
   AH2 + Geranoyl-CoA <=> citronellyll-CoA + an oxidized electron acceptor  (intracellular)
   Genes: BP1026B_II2186

3. 3-(4-methylpent-3-en-1-yl)-pent-2-enedioyl-CoA hydro-lyase, EC 4.2.1.57
   H2O + 3-(4-methylpent-3-en-1-yl)pent-2-enedioyl-CoA <=> 3-hydroxy-3-(4-methylpent-3-en-1-yl)glutaryl-CoA(5-)  (intracellular)
   Genes: BP1026B_II2188

4. 3-hydroxy-3-(4-methylpent-3-en-1-yl)glutaryl-CoA acetate-lyase (7-methyl-3-oxooct-6-enoyl-CoA-forming), EC 4.1.3.26, 4.1.3.4
   4 H(+) + acetate + 7-methyl-3-oxooct-6-enoyl-CoA OK <=> 4 H(+) + 3-hydroxy-3-(4-methylpent-3-en-1-yl)glutaryl-CoA(5-)  (intracellular)
   Genes: BP1026B_I3173

5. 3-hydroxy-5-methylhex-4-enoyl-CoA hydro-lyase, EC 4.2.1.-, 4.2.1.17
   H2O + (2E)-5-methylhexa-2,4-dienoyl-CoA <=> 3-hydroxy-5-methylhex-4-enoyl-CoA  (intracellular)
   Genes: BP1026B_I0065 or BP1026B_I0261 or BP1026B_I3115

6. 3-hydroxy-5-methylhex-4-enoyl-CoA:NAD+ oxidoreductase, EC 1.1.1.35
   H(+) + NADH(2-) + 5-methyl-3-oxo-4-hexenoyl-CoA <=> 3-hydroxy-5-methylhex-4-enoyl-CoA + NAD(+)  (intracellular)
   Genes: BP1026B_I0065

7. R08087, EC 1.2.1.-
   H2O + (R)-(+)-citronellal + NAD(+) <=> H(+) + H(+) + NADH(2-) + citronellate  (intracellular)
   Genes: BP1026B_II2184

8. R08096, EC 1.2.1.-
   H2O + (S)-(-)-citronellal + NAD(+) <=> H(+) + H(+) + NADH(2-) + citronellate  (intracellular)
   Genes: BP1026B_II2184

9. alcohol dehydrogenase [NAD(P)+], EC 1.1.1.-
   (R)-(+)-citronellol + NAD(+) <=> H(+) + NADH(2-) + (R)-(+)-citronellal  (intracellular)
   Genes: BP1026B_II2184

10. R08084, EC 1.1.1.183
   H(+) + (R)-(+)-citronellal + NADPH <=> NADP(+) + (R)-(+)-citronellol  (intracellular)
   Genes: BP1026B_II2184

11. alcohol dehydrogenase [NAD(P)+], EC 1.1.1.-
   H(+) + NADH(2-) + (S)-(-)-citronellal <=> NAD(+) + (S)-(-)-citronellol  (intracellular)
   Genes: BP1026B_II2184

Genes: BP1026B_I0065, BP1026B_II2185, BP1026B_II2187, BP1026B_II2188, BP1026B_I0261, BP1026B_I3115, BP1026B_II2186, BP1026B_II2184, BP1026B_I3173